Nitrogen metabolism in Mycobacterium abscessus 3A 0122 R
Subsystem of AGORA2 Mycobacterium abscessus 3A 0122 R, a genome-scale metabolic model of Mycobacterium abscessus 3A 0122 R, version 2.01. It holds 7 reactions and 5 genes.
Reactions are grouped by the subsystem they have in other AGORA2 strains.

- Cyanate + H2O -> Carbamate in the cytoplasm. carbamate hydro-lyase (EC 4.2.1.104), encoded by HJ87_RS25055 or HJ87_RS24670.
- Carbamate + 2 H+ <-> CO2 + Ammonium in the cytoplasm. carbamate hydro-lyase (EC 4.2.1.104), encoded by HJ87_RS25055 or HJ87_RS24670.
- Cyanate + H+ + Bicarbonate <-> Carbamate + CO2 in the cytoplasm. Cyanate C-N-lyase, encoded by HJ87_RS24670 or HJ87_RS25055.
- NADH + 2 Nitric oxide + 2 O2 -> H+ + NAD+ + 2 Nitrate in the cytoplasm. nitric oxide dioxygenase (EC 1.14.12.17), encoded by 1001715.3.3217_87.peg or 1001715.3.4568_87.peg.
- H+ + NADH + Nitrate -> H2O + NAD+ + Nitrite in the cytoplasm. nitrate reductase NADH (EC 1.7.1.1), encoded by 1001715.3.2470_34.peg.
- H+ + NADPH + Nitrate -> H2O + NADP+ + Nitrite in the cytoplasm. nitrate reductase NADPH (EC 1.7.1.3), encoded by 1001715.3.2470_34.peg.
- NADPH + 2 Nitric oxide + 2 O2 -> H+ + NADP+ + 2 Nitrate in the cytoplasm. nitric oxide dioxygenase (EC 1.14.12.17), encoded by 1001715.3.3217_87.peg or 1001715.3.4568_87.peg.

Genes: HJ87_RS25055, HJ87_RS24670, 1001715.3.3217_87.peg, 1001715.3.4568_87.peg, 1001715.3.2470_34.peg